Pathway: Degradation of aromatic compounds - Modestobacter italicus
KEGG pathway mmar01220
Organism: Modestobacter italicus (Prokaryotes > Bacteria > Actinomycetota > Modestobacter)
Genes are placed on KEGG's reference pathway by orthology. The organism may not use every step.
Class: Pathway map

Microorganisms are known to be capable of degrading diverse chemical substances including man-made chemicals in the environment that are mostly aromatic compounds. This diagram illustrates combination patterns of reaction modules for biodegradation of aromatic compounds, consisting of three main types of ring dihydroxylation modules, followed by meta- or ortho-cleavage modules, together with an optional preprocessing module for converting methyl group to carboxyl group on the aromatic ring.

## Xylene degradation, xylene => methylbenzoate (module M00537, partly present)
Step 1: p-Xylene => 4-Methylbenzyl alcohol. Reaction R05288. No gene is listed for this step.
Step 2: 4-Methylbenzyl alcohol => p-Tolualdehyde. 4-Methylbenzyl alcohol + NAD+ <=> p-Tolualdehyde + NADH + H+ (R05282, EC 1.1.1.90). Catalysed by aryl-alcohol dehydrogenase: MODMU_2388, xylB (MODMU_2856).
Step 3: p-Tolualdehyde => Toluate. p-Tolualdehyde + NADP+ + H2O <=> Toluate + NADPH + H+ (R05289, EC 1.2.1.28). Catalysed by benzaldehyde dehydrogenase (NAD): MODMU_4266.
Step 4: New starting compound: o-Xylene => 2-Methylbenzyl alcohol. Reaction R05442. No gene is listed for this step.
Step 5: 2-Methylbenzyl alcohol => 2-Methylbenzaldehyde. 2-Methylbenzyl alcohol + NAD+ <=> 2-Methylbenzaldehyde + NADH + H+ (R05348, EC 1.1.1.90). Catalysed by aryl-alcohol dehydrogenase: MODMU_2388, xylB.
Step 6: 2-Methylbenzaldehyde => o-Toluate. 2-Methylbenzaldehyde + NADP+ + H2O <=> o-Toluate + NADPH + H+ (R05663, EC 1.2.1.28). Catalysed by benzaldehyde dehydrogenase (NAD): MODMU_4266.
Step 7: New starting compound: m-Xylene => 3-Methylbenzyl alcohol. Reaction R05443. No gene is listed for this step.
Step 8: 3-Methylbenzyl alcohol => 3-Methylbenzaldehyde. 3-Methylbenzyl alcohol + NAD+ <=> 3-Methylbenzaldehyde + NADH + H+ (R05347, EC 1.1.1.90). Catalysed by aryl-alcohol dehydrogenase: MODMU_2388, xylB.
Step 9: 3-Methylbenzaldehyde => m-Methylbenzoate. 3-Methylbenzaldehyde + NADP+ + H2O <=> m-Methylbenzoate + NADPH + H+ (R05664, EC 1.2.1.28). Catalysed by benzaldehyde dehydrogenase (NAD): MODMU_4266.

## Toluene degradation, toluene => benzoate (module M00538, partly present)
Step 1: Toluene => Benzyl alcohol. Reaction R02550. No gene is listed for this step.
Step 2: Benzyl alcohol => Benzaldehyde. Benzyl alcohol + NAD+ <=> Benzaldehyde + NADH + H+ (R01763, EC 1.1.1.90). Catalysed by aryl-alcohol dehydrogenase: MODMU_2388, xylB.
Step 3: Benzaldehyde => Benzoate. Benzaldehyde + NAD+ + H2O <=> Benzoate + NADH + H+ (R01419, EC 1.2.1.28). Catalysed by benzaldehyde dehydrogenase (NAD): MODMU_4266.

## Further reactions
  trans-Cinnamate => cis-3-(3-Carboxyethenyl)-3,5-cyclohexadiene-1,2-diol. trans-Cinnamate + Oxygen + NADH + H+ <=> cis-3-(3-Carboxyethenyl)-3,5-cyclohexadiene-1,2-diol + NAD+ (R06783, EC 1.14.12.19). Catalysed by 3-phenylpropionate/trans-cinnamate dioxygenase ferredoxin component: hcaC (MODMU_2893), sufE (MODMU_3610).
  trans-3-Hydroxycinnamate => trans-2,3-Dihydroxycinnamate. trans-3-Hydroxycinnamate + Oxygen + NADH + H+ <=> trans-2,3-Dihydroxycinnamate + H2O + NAD+ (R06787, EC 1.14.13.127). Catalysed by 3-(3-hydroxy-phenyl)propionate hydroxylase: MODMU_2466, MODMU_5405.
  2-Oxo-2,3-dihydrofuran-5-acetate => 3-Oxoadipate. 2-Oxo-2,3-dihydrofuran-5-acetate + H2O <=> 3-Oxoadipate (R02991, EC 3.1.1.24). Catalysed by 3-oxoadipate enol-lactonase: MODMU_4207, pcaD (MODMU_5105).
  3,4-Dihydroxybenzoate => 3-Carboxy-cis,cis-muconate. 3,4-Dihydroxybenzoate + Oxygen <=> 3-Carboxy-cis,cis-muconate (R01631, EC 1.13.11.3). Catalysed by protocatechuate 3,4-dioxygenase, alpha subunit: pcaG (MODMU_5107); protocatechuate 3,4-dioxygenase, beta subunit: pcaH (MODMU_5108).
  3-Carboxy-cis,cis-muconate => 2-Carboxy-2,5-dihydro-5-oxofuran-2-acetate. 2-Carboxy-2,5-dihydro-5-oxofuran-2-acetate <=> 3-Carboxy-cis,cis-muconate (R03307, EC 5.5.1.2). Catalysed by 3-carboxy-cis,cis-muconate cycloisomerase: pcaB (MODMU_5106).
  2-Carboxy-2,5-dihydro-5-oxofuran-2-acetate => 2-Oxo-2,3-dihydrofuran-5-acetate. 2-Carboxy-2,5-dihydro-5-oxofuran-2-acetate <=> 2-Oxo-2,3-dihydrofuran-5-acetate + CO2 (R03470, EC 4.1.1.44). Catalysed by 4-carboxymuconolactone decarboxylase: pcaC (MODMU_5104).
  4-Hydroxybenzoate => 3,4-Dihydroxybenzoate. 4-Hydroxybenzoate + Oxygen + NADPH + H+ <=> 3,4-Dihydroxybenzoate + NADP+ + H2O (R01298, EC 1.14.13.2). Catalysed by p-hydroxybenzoate 3-monooxygenase: pobA (MODMU_5110).
  3-Hydroxybenzaldehyde => 3-Hydroxybenzoate. 3-Hydroxybenzaldehyde + NAD+ + H2O <=> 3-Hydroxybenzoate + NADH + H+ (R07667, EC 1.2.1.28). Catalysed by benzaldehyde dehydrogenase (NAD): MODMU_4266.
  epsilon-Caprolactone => 6-Hydroxyhexanoic acid. epsilon-Caprolactone + H2O <=> 6-Hydroxyhexanoic acid (R03751, EC 3.1.1.83). Catalysed by epsilon-lactone hydrolase: MODMU_4064.
  (4R,7R)-4-Isopropenyl-7-methyl-2-oxo-oxepanone => (3R)-6-Hydroxy-3-isopropenyl-heptanoate. (4R,7R)-4-Isopropenyl-7-methyl-2-oxo-oxepanone + H2O <=> (3R)-6-Hydroxy-3-isopropenyl-heptanoate (R06390, EC 3.1.1.83). Catalysed by epsilon-lactone hydrolase: MODMU_4064.
  3-(3-Hydroxyphenyl)propanoic acid => 3-(2,3-Dihydroxyphenyl)propanoate. 3-(3-Hydroxyphenyl)propanoic acid + Oxygen + NADH + H+ <=> 3-(2,3-Dihydroxyphenyl)propanoate + H2O + NAD+ (R06786, EC 1.14.13.127). Catalysed by 3-(3-hydroxy-phenyl)propionate hydroxylase: MODMU_2466, MODMU_5405.
  Phenylpropanoate => cis-3-(Carboxy-ethyl)-3,5-cyclo-hexadiene-1,2-diol. Phenylpropanoate + Oxygen + NADH + H+ <=> cis-3-(Carboxy-ethyl)-3,5-cyclo-hexadiene-1,2-diol + NAD+ (R06782, EC 1.14.12.19). Catalysed by 3-phenylpropionate/trans-cinnamate dioxygenase ferredoxin component: hcaC, sufE.
